Folate biosynthesis in Prevotella sp. RUG457 & sp. RUG782 & sp. CAG:386 (metagenomic species pangenome msp_0084)
Subsystem of Gut microbiome atlas model msp_0084, a genome-scale metabolic model of Prevotella sp. RUG457 & sp. RUG782 & sp. CAG:386 (metagenomic species pangenome msp_0084). It holds 13 reactions.
The model file names no subsystems; reactions are grouped by the subsystem or pathway that their identifiers have in BiGG, VMH, KEGG or MetaCyc, so a group may be only a fragment of its pathway.

reaction | equation | compartment | EC | gene rule | PMID
rxn00302: GTP 7,8-8,9-dihydrolase | H2O + GTP => Formamidopyrimidine nucleoside triphosphate | cytosol | 3.5.4.16 | - | -
rxn03419: Formamidopyrimidine nucleoside triphosphate 7,8-8,9-dihydrolase | H2O + Formamidopyrimidine nucleoside triphosphate <=> Formate + H+ + 2,5-Diaminopyrimidine nucleoside triphosphate | cytosol | 3.5.4.16 | - | -
rxn03421: GTP 7,8-8,9-dihydrolase | 2,5-Diaminopyrimidine nucleoside triphosphate <=> 2,5-Diamino-6-(5'-triphosphoryl-3',4'-trihydroxy-2'-oxopentyl)- amino-4-oxopyrimidine | cytosol | 3.5.4.16, 6.-.-.- | - | -
rxn03174: 2-Amino-4-hydroxy-6-(erythro-1,2,3-trihydroxypropyl) | 2,5-Diamino-6-(5'-triphosphoryl-3',4'-trihydroxy-2'-oxopentyl)- amino-4-oxopyrimidine => H2O + 7,8-Dihydroneopterin 3'-triphosphate | cytosol | 3.5.4.16 | - | -
rxn02986: 2-Amino-4-hydroxy-6-(erythro-1,2,3-trihydroxypropyl) | 7,8-Dihydroneopterin 3'-triphosphate <=> H+ + Triphosphate + 6-Pyruvoyltetrahydropterin | cytosol | 4.2.3.12 | - | -
rxn03167: 2-Amino-4-hydroxy-6-(erythro-1,2,3-trihydroxypropyl) | 3 H2O + 7,8-Dihydroneopterin 3'-triphosphate => 3 Phosphate + 3 H+ + Dihydroneopterin | cytosol | 3.1.3.1 | - | -
rxn02504: 2-Amino-4-hydroxy-6-(D-erythro-1,2,3-trihydroxypropyl)-7,8- | Dihydroneopterin <=> Glycolaldehyde + 6-hydroxymethyl dihydropterin | cytosol | 4.1.2.25 | - | -
rxn02200: 2-Amino-4-hydroxy-6-hydroxymethyl-7,8-dihydropteridine:4- | ABEE + 6-hydroxymethyl dihydropterin => H2O + Dihydropteroate | cytosol | 2.5.1.15 | - | -
rxn01603: 7,8-dihydropteroate:L-glutamate ligase (ADP-forming) | ATP + L-Glutamate + Dihydropteroate => ADP + Phosphate + H+ + Dihydrofolate | cytosol | 6.3.2.12, 6.3.2.17 | - | -
rxn02503: ATP:2-amino-4-hydroxy-6-hydroxymethyl-7,8-dihydropteridine | ATP + 6-hydroxymethyl dihydropterin => AMP + 2-Amino-4-hydroxy-6-hydroxymethyl-7-8-dihydropteridinediphosphate | cytosol | 2.7.6.3 | - | -
rxn02201: 2-Amino-4-hydroxy-6-hydroxymethyl-7,8-dihydropteridine- | ABEE + 2-Amino-4-hydroxy-6-hydroxymethyl-7-8-dihydropteridinediphosphate => PPi + Dihydropteroate | cytosol | 2.5.1.15 | - | -
rxn00689: Tetrahydrofolate:L-glutamate gamma-ligase (ADP-forming) | ATP + L-Glutamate + Tetrahydrofolate => ADP + Phosphate + H+ + THF-L-glutamate | cytosol | 6.3.2.17 | - | -
rxn03841: 4-amino-4-deoxychorismate pyruvate-lyase | ADC => Pyruvate + H+ + ABEE | cytosol | 4.1.3.38 | - | -